One subsystem of AGORA2 Escherichia coli DEC11D, a genome-scale metabolic model of Escherichia coli DEC11D, version 2.01: 3 reactions and 2 genes.

1. 3-Hydroxy-OPC4-CoA :NAD+ Oxidoreductase
   3-Hydroxy-OPC4-CoA + NAD+ ⇌ 3-Oxo-OPC4-CoA + H+ + NADH  (cytosol)
   Genes: BE97_RS10575 or BE97_RS02835

2. 3-Hydroxy-OPC6-CoA:NAD+ Oxidoreductase
   3-Hydroxy-OPC6-CoA + NAD+ ⇌ 3-Oxo-OPC6-CoA + H+ + NADH  (cytosol)
   Genes: BE97_RS10575 or BE97_RS02835

3. 3-Hydroxy-OPC8-CoA:NAD+ Oxidoreductase
   3-Hydroxy-OPC8-CoA + NAD+ ⇌ 3-Oxo-OPC8-CoA + H+ + NADH  (cytosol)
   Genes: BE97_RS10575 or BE97_RS02835

Subsystem: Fatty acid biosynthesis